# Metabolic pathways - Streptomyces sp. ICC1 (part 2 of 4)
KEGG pathway stii01100
Organism: Streptomyces sp. ICC1 (Prokaryotes > Bacteria > Actinomycetota > Streptomyces)
Derived from the reference map by orthology, which does not show that the pathway is active here.
Only part of this genome's gene assignments is listed here.

[Trehalose biosynthesis, D-glucose-1P => trehalose (module M00565, partly present)]
(1) D-Glucose 1-phosphate <=> ADP-glucose. Reaction R00948.
(2) ADP-glucose <=> Amylose. Reaction R02421.
(3) Amylose <=> Starch. Reaction R02110.
(4) Starch <=> Maltodextrin. Starch + n H2O <=> (n+1) Maltodextrin (R11261, EC 3.2.1.68). Catalysed by isoamylase: glgX (DRB96_12835), glgX (DRB96_18470), glgX (DRB96_26370).
(5) Maltodextrin <=> 1-alpha-D-[(1->4)-alpha-D-Glucosyl](n-1)-alpha-D-glucopyranoside (R01824, EC 5.4.99.15). Catalysed by (1->4)-alpha-D-glucan 1-alpha-D-glucosylmutase: treY (DRB96_26380).
(6) 1-alpha-D-[(1->4)-alpha-D-Glucosyl](n-1)-alpha-D-glucopyranoside <=> alpha,alpha-Trehalose. 1-alpha-D-[(1->4)-alpha-D-Glucosyl](n-1)-alpha-D-glucopyranoside + H2O <=> alpha,alpha-Trehalose + Maltodextrin (R11256, EC 3.2.1.141). Catalysed by maltooligosyltrehalose trehalohydrolase: treZ (DRB96_26400).

[Ergothioneine biosynthesis, bacteria, histidine => ergothioneine (module M01062, partly present)]
(1) L-Glutamate + L-Cysteine <=> gamma-L-Glutamyl-L-cysteine. ATP + L-Glutamate + L-Cysteine <=> ADP + Orthophosphate + gamma-L-Glutamyl-L-cysteine (R00894, EC 6.3.2.2). Catalysed by glutamate---cysteine ligase: egtA (DRB96_36235).
(2) New starting compound: L-Histidine <=> Hercynine. L-Histidine + 3 S-Adenosyl-L-methionine + H+ <=> Hercynine + 3 S-Adenosyl-L-homocysteine (R01169, EC 2.1.1.44). Catalysed by L-histidine Nalpha-methyltransferase: egtD (DRB96_36250).
(3) gamma-L-Glutamyl-L-cysteine + Hercynine <=> gamma-L-Glutamyl-S-(hercyn-2-yl)-L-cysteine S-oxide. Reaction R11013.
(4) gamma-L-Glutamyl-S-(hercyn-2-yl)-L-cysteine S-oxide <=> S-(Hercyn-2-yl)-L-cysteine S-oxide. gamma-L-Glutamyl-S-(hercyn-2-yl)-L-cysteine S-oxide + H2O <=> S-(Hercyn-2-yl)-L-cysteine S-oxide + L-Glutamate (R11021, EC 3.5.1.118). Catalysed by gamma-glutamyl hercynylcysteine S-oxide hydrolase: egtC (DRB96_36245).
(5) S-(Hercyn-2-yl)-L-cysteine S-oxide <=> Ergothioneine. Reaction R11023.

[GABA biosynthesis, eukaryotes, putrescine => GABA (module M00135, partly present)]
(1) Putrescine <=> N-Acetylputrescine. Reaction R01156.
(2) N-Acetylputrescine <=> N4-Acetylaminobutanal. N-Acetylputrescine + H2O + Oxygen <=> N4-Acetylaminobutanal + Ammonia + Hydrogen peroxide (R04025, EC 1.4.3.4). Catalysed by monoamine oxidase: DRB96_17980.
(3) N4-Acetylaminobutanal <=> 4-Acetamidobutanoate. N4-Acetylaminobutanal + NAD+ + H2O <=> 4-Acetamidobutanoate + NADH + H+ (R05050, EC 1.2.1.3). Catalysed by aldehyde dehydrogenase (NAD+): DRB96_12865, DRB96_28465.
(4) 4-Acetamidobutanoate <=> 4-Aminobutanoate. Reaction R01987.

[Propanoyl-CoA metabolism, propanoyl-CoA => succinyl-CoA (module M00741, partly present)]
(1) Propanoyl-CoA <=> (S)-Methylmalonyl-CoA. Reaction R01859.
(2) (S)-Methylmalonyl-CoA <=> (R)-Methylmalonyl-CoA. (R)-Methylmalonyl-CoA <=> (S)-Methylmalonyl-CoA (R02765, EC 5.1.99.1). Catalysed by methylmalonyl-CoA/ethylmalonyl-CoA epimerase: mce (DRB96_22190).
(3) (R)-Methylmalonyl-CoA <=> Succinyl-CoA (R00833, EC 5.4.99.2). Catalysed by methylmalonyl-CoA mutase: DRB96_04910.

[Further reactions]
Acetyl-[acyl-carrier protein] + Malonyl-[acyl-carrier protein] <=> Acetoacetyl-[acp]. Acetyl-[acyl-carrier protein] + Malonyl-[acyl-carrier protein] <=> Acetoacetyl-[acp] + CO2 + Acyl-carrier protein (R04355, EC 2.3.1.179). Catalysed by 3-oxoacyl-[acyl-carrier-protein] synthase II: DRB96_26655.
Acetoacetyl-[acp] <=> (3R)-3-Hydroxybutanoyl-[acyl-carrier protein]. (3R)-3-Hydroxybutanoyl-[acyl-carrier protein] + NADP+ <=> Acetoacetyl-[acp] + NADPH + H+ (R04533, EC 1.1.1.100). Catalysed by 3-oxoacyl-[acyl-carrier protein] reductase: DRB96_06760.
Butyryl-[acp] + Malonyl-[acyl-carrier protein] <=> 3-Oxohexanoyl-[acp]. Butyryl-[acp] + Malonyl-[acyl-carrier protein] <=> 3-Oxohexanoyl-[acp] + CO2 + Acyl-carrier protein (R04952, EC 2.3.1.179). Catalysed by 3-oxoacyl-[acyl-carrier-protein] synthase II: DRB96_26655.
3-Oxohexanoyl-[acp] <=> (3R)-3-Hydroxyhexanoyl-[acyl-carrier protein]. (3R)-3-Hydroxyhexanoyl-[acyl-carrier protein] + NADP+ <=> 3-Oxohexanoyl-[acp] + NADPH + H+ (R04953, EC 1.1.1.100). Catalysed by 3-oxoacyl-[acyl-carrier protein] reductase: DRB96_06760.
Hexanoyl-[acp] + Malonyl-[acyl-carrier protein] <=> 3-Oxooctanoyl-[acp]. Hexanoyl-[acp] + Malonyl-[acyl-carrier protein] <=> 3-Oxooctanoyl-[acp] + CO2 + Acyl-carrier protein (R04957, EC 2.3.1.179). Catalysed by 3-oxoacyl-[acyl-carrier-protein] synthase II: DRB96_26655.
3-Oxooctanoyl-[acp] <=> (3R)-3-Hydroxyoctanoyl-[acyl-carrier protein]. (3R)-3-Hydroxyoctanoyl-[acyl-carrier protein] + NADP+ <=> 3-Oxooctanoyl-[acp] + NADPH + H+ (R04536, EC 1.1.1.100). Catalysed by 3-oxoacyl-[acyl-carrier protein] reductase: DRB96_06760.
Octanoyl-[acp] + Malonyl-[acyl-carrier protein] <=> 3-Oxodecanoyl-[acp]. Octanoyl-[acp] + Malonyl-[acyl-carrier protein] <=> 3-Oxodecanoyl-[acp] + CO2 + Acyl-carrier protein (R04960, EC 2.3.1.179). Catalysed by 3-oxoacyl-[acyl-carrier-protein] synthase II: DRB96_26655.
3-Oxodecanoyl-[acp] <=> (3R)-3-Hydroxydecanoyl-[acyl-carrier protein]. (3R)-3-Hydroxydecanoyl-[acyl-carrier protein] + NADP+ <=> 3-Oxodecanoyl-[acp] + NADPH (R04534, EC 1.1.1.100). Catalysed by 3-oxoacyl-[acyl-carrier protein] reductase: DRB96_06760.
Decanoyl-[acp] + Malonyl-[acyl-carrier protein] <=> 3-Oxododecanoyl-[acp]. Decanoyl-[acp] + Malonyl-[acyl-carrier protein] <=> 3-Oxododecanoyl-[acp] + CO2 + Acyl-carrier protein (R04963, EC 2.3.1.179). Catalysed by 3-oxoacyl-[acyl-carrier-protein] synthase II: DRB96_26655.
3-Oxododecanoyl-[acp] <=> (3R)-3-Hydroxydodecanoyl-[acyl-carrier protein]. (3R)-3-Hydroxydodecanoyl-[acyl-carrier protein] + NADP+ <=> 3-Oxododecanoyl-[acp] + NADPH + H+ (R04964, EC 1.1.1.100). Catalysed by 3-oxoacyl-[acyl-carrier protein] reductase: DRB96_06760.
Dodecanoyl-[acyl-carrier protein] + Malonyl-[acyl-carrier protein] <=> 3-Oxotetradecanoyl-[acp]. Dodecanoyl-[acyl-carrier protein] + Malonyl-[acyl-carrier protein] <=> 3-Oxotetradecanoyl-[acp] + CO2 + Acyl-carrier protein (R04726, EC 2.3.1.179). Catalysed by 3-oxoacyl-[acyl-carrier-protein] synthase II: DRB96_26655.
3-Oxotetradecanoyl-[acp] <=> (3R)-3-Hydroxytetradecanoyl-[acyl-carrier protein]. (3R)-3-Hydroxytetradecanoyl-[acyl-carrier protein] + NADP+ <=> 3-Oxotetradecanoyl-[acp] + NADPH + H+ (R04566, EC 1.1.1.100). Catalysed by 3-oxoacyl-[acyl-carrier protein] reductase: DRB96_06760.
Tetradecanoyl-[acp] + Malonyl-[acyl-carrier protein] <=> 3-Oxohexadecanoyl-[acp]. Tetradecanoyl-[acp] + Malonyl-[acyl-carrier protein] <=> 3-Oxohexadecanoyl-[acp] + CO2 + Acyl-carrier protein (R04968, EC 2.3.1.179). Catalysed by 3-oxoacyl-[acyl-carrier-protein] synthase II: DRB96_26655.
3-Oxohexadecanoyl-[acp] <=> (3R)-3-Hydroxypalmitoyl-[acyl-carrier protein]. (3R)-3-Hydroxypalmitoyl-[acyl-carrier protein] + NADP+ <=> 3-Oxohexadecanoyl-[acp] + NADPH + H+ (R04543, EC 1.1.1.100). Catalysed by 3-oxoacyl-[acyl-carrier protein] reductase: DRB96_06760.
3-Oxopalmitoyl-CoA <=> Tetradecanoyl-CoA + Acetyl-CoA. Tetradecanoyl-CoA + Acetyl-CoA <=> CoA + 3-Oxopalmitoyl-CoA (R03991, EC 2.3.1.16). Catalysed by acetyl-CoA acyltransferase: DRB96_40615.
3-Oxotetradecanoyl-CoA <=> Lauroyl-CoA + Acetyl-CoA. Lauroyl-CoA + Acetyl-CoA <=> CoA + 3-Oxotetradecanoyl-CoA (R03858, EC 2.3.1.16). Catalysed by acetyl-CoA acyltransferase: DRB96_40615.
3-Oxododecanoyl-CoA <=> Decanoyl-CoA + Acetyl-CoA. Decanoyl-CoA + Acetyl-CoA <=> CoA + 3-Oxododecanoyl-CoA (R04742, EC 2.3.1.16). Catalysed by acetyl-CoA acyltransferase: DRB96_40615.
3-Oxodecanoyl-CoA <=> Octanoyl-CoA + Acetyl-CoA. Octanoyl-CoA + Acetyl-CoA <=> CoA + 3-Oxodecanoyl-CoA (R03778, EC 2.3.1.16). Catalysed by acetyl-CoA acyltransferase: DRB96_40615.
3-Oxooctanoyl-CoA <=> Hexanoyl-CoA + Acetyl-CoA. Hexanoyl-CoA + Acetyl-CoA <=> CoA + 3-Oxooctanoyl-CoA (R04747, EC 2.3.1.16). Catalysed by acetyl-CoA acyltransferase: DRB96_40615.
3-Oxohexanoyl-CoA <=> Butanoyl-CoA + Acetyl-CoA. Acetyl-CoA + Butanoyl-CoA <=> CoA + 3-Oxohexanoyl-CoA (R01177, EC 2.3.1.16, 2.3.1.9). Catalysed by acetyl-CoA C-acetyltransferase: DRB96_22195; acetyl-CoA acyltransferase: DRB96_40615.
Acetoacetyl-CoA <=> Acetyl-CoA. 2 Acetyl-CoA <=> CoA + Acetoacetyl-CoA (R00238, EC 2.3.1.16, 2.3.1.9). Catalysed by acetyl-CoA C-acetyltransferase: DRB96_22195; acetyl-CoA acyltransferase: DRB96_40615.
3-Oxopropanoate <=> 3-Hydroxypropanoate. 3-Hydroxypropanoate + NADP+ <=> 3-Oxopropanoate + NADPH + H+ (R09289, EC 1.1.1.-). Catalysed by 3-hydroxypropanoate dehydrogenase: DRB96_03235.
3-Oxo-OPC8-CoA <=> OPC6-CoA. OPC6-CoA + Acetyl-CoA <=> CoA + 3-Oxo-OPC8-CoA (R07891, EC 2.3.1.16). Catalysed by acetyl-CoA acyltransferase: DRB96_40615.
3-Oxo-OPC6-CoA <=> OPC4-CoA. OPC4-CoA + Acetyl-CoA <=> CoA + 3-Oxo-OPC6-CoA (R07895, EC 2.3.1.16). Catalysed by acetyl-CoA acyltransferase: DRB96_40615.
3-Oxo-OPC4-CoA <=> (+)-7-Isojasmonic acid CoA. (+)-7-Isojasmonic acid CoA + Acetyl-CoA <=> CoA + 3-Oxo-OPC4-CoA (R07899, EC 2.3.1.16). Catalysed by acetyl-CoA acyltransferase: DRB96_40615.
(2S)-Ethylmalonyl-CoA <=> (2R)-Ethylmalonyl-CoA (R09979, EC 5.1.99.1). Catalysed by methylmalonyl-CoA/ethylmalonyl-CoA epimerase: mce.
2-Oxoglutarate <=> L-Glutamate. L-Glutamate + NADP+ + H2O <=> 2-Oxoglutarate + Ammonia + NADPH + H+ (R00248, EC 1.4.1.13, 1.4.1.4). Catalysed by glutamate dehydrogenase (NADP+): DRB96_38405; glutamate synthase (NADPH) small chain: gltD (DRB96_33490).
GTP <=> Formamidopyrimidine nucleoside triphosphate. GTP + H2O <=> Formamidopyrimidine nucleoside triphosphate (R00428, EC 3.5.4.16). Catalysed by GTP cyclohydrolase IA: folE (DRB96_21420).
Formamidopyrimidine nucleoside triphosphate <=> 2,5-Diaminopyrimidine nucleoside triphosphate. Formamidopyrimidine nucleoside triphosphate + H2O <=> 2,5-Diaminopyrimidine nucleoside triphosphate + Formate (R05046, EC 3.5.4.16). Catalysed by GTP cyclohydrolase IA: folE.
2,5-Diaminopyrimidine nucleoside triphosphate <=> 2,5-Diamino-6-(5'-triphosphoryl-3',4'-trihydroxy-2'-oxopentyl)-amino-4-oxopyrimidine (R05048, EC 3.5.4.16). Catalysed by GTP cyclohydrolase IA: folE.
2,5-Diamino-6-(5'-triphosphoryl-3',4'-trihydroxy-2'-oxopentyl)-amino-4-oxopyrimidine <=> 7,8-Dihydroneopterin 3'-triphosphate. 7,8-Dihydroneopterin 3'-triphosphate + H2O <=> 2,5-Diamino-6-(5'-triphosphoryl-3',4'-trihydroxy-2'-oxopentyl)-amino-4-oxopyrimidine (R04639, EC 3.5.4.16). Catalysed by GTP cyclohydrolase IA: folE.
7,8-Dihydroneopterin <=> 6-(Hydroxymethyl)-7,8-dihydropterin. 7,8-Dihydroneopterin <=> Glycolaldehyde + 6-(Hydroxymethyl)-7,8-dihydropterin (R03504, EC 4.1.2.25). Catalysed by 7,8-dihydroneopterin aldolase/epimerase/oxygenase: folB (DRB96_21440).
6-(Hydroxymethyl)-7,8-dihydropterin <=> 6-Hydroxymethyl-7,8-dihydropterin diphosphate. ATP + 6-(Hydroxymethyl)-7,8-dihydropterin <=> AMP + 6-Hydroxymethyl-7,8-dihydropterin diphosphate (R03503, EC 2.7.6.3). Catalysed by 2-amino-4-hydroxy-6-hydroxymethyldihydropteridine diphosphokinase: folK (DRB96_21435).
6-(Hydroxymethyl)-7,8-dihydropterin <=> Dihydropteroate. 6-(Hydroxymethyl)-7,8-dihydropterin + 4-Aminobenzoate <=> Dihydropteroate + H2O (R03066, EC 2.5.1.15). Catalysed by dihydropteroate synthase: folP (DRB96_21450).
6-Hydroxymethyl-7,8-dihydropterin diphosphate <=> Dihydropteroate. 6-Hydroxymethyl-7,8-dihydropterin diphosphate + 4-Aminobenzoate <=> Diphosphate + Dihydropteroate (R03067, EC 2.5.1.15). Catalysed by dihydropteroate synthase: folP.
5'-Methylthioadenosine <=> S-Methyl-5-thio-D-ribose 1-phosphate. 5'-Methylthioadenosine + Orthophosphate <=> Adenine + S-Methyl-5-thio-D-ribose 1-phosphate (R01402, EC 2.4.2.28). Catalysed by purine-nucleoside/S-methyl-5'-thioadenosine phosphorylase / adenosine deaminase: pgeF (DRB96_23800).
Cobalt-precorrin 4 <=> Cobalt-precorrin 5A. Cobalt-precorrin 4 + S-Adenosyl-L-methionine <=> Cobalt-precorrin 5A + S-Adenosyl-L-homocysteine (R05810, EC 2.1.1.271). Catalysed by precorrin-4/cobalt-precorrin-4 C11-methyltransferase: cobM (DRB96_34860).
Cobyrinate <=> Cob(II)yrinate a,c diamide. Cobyrinate + 2 L-Glutamine + 2 ATP + 2 H2O <=> Cob(II)yrinate a,c diamide + 2 L-Glutamate + 2 ADP + 2 Orthophosphate (R05815, EC 6.3.5.11). Catalysed by cobyrinic acid a,c-diamide synthase: DRB96_17330.
5-Carboxyamino-1-(5-phospho-D-ribosyl)imidazole <=> 1-(5-Phospho-D-ribosyl)-5-amino-4-imidazolecarboxylate (R07405, EC 5.4.99.18). Catalysed by 5-(carboxyamino)imidazole ribonucleotide mutase: purE (DRB96_22520).
1-(5'-Phosphoribosyl)-5-amino-4-imidazolecarboxamide <=> 1-(5'-Phosphoribosyl)-5-formamido-4-imidazolecarboxamide. 10-Formyltetrahydrofolate + 1-(5'-Phosphoribosyl)-5-amino-4-imidazolecarboxamide <=> Tetrahydrofolate + 1-(5'-Phosphoribosyl)-5-formamido-4-imidazolecarboxamide (R04560, EC 2.1.2.3). Catalysed by phosphoribosylaminoimidazolecarboxamide formyltransferase / IMP cyclohydrolase: purH (DRB96_02360).
1-(5'-Phosphoribosyl)-5-formamido-4-imidazolecarboxamide <=> IMP. IMP + H2O <=> 1-(5'-Phosphoribosyl)-5-formamido-4-imidazolecarboxamide (R01127, EC 3.5.4.10). Catalysed by phosphoribosylaminoimidazolecarboxamide formyltransferase / IMP cyclohydrolase: purH.
Geranylgeranyl diphosphate <=> Prephytoene diphosphate. 2 Geranylgeranyl diphosphate <=> Diphosphate + Prephytoene diphosphate (R02065, EC 2.5.1.32). Catalysed by 15-cis-phytoene synthase: hpnD (DRB96_23470).
Prephytoene diphosphate <=> 15-cis-Phytoene. Prephytoene diphosphate <=> Diphosphate + 15-cis-Phytoene (R04218, EC 2.5.1.32). Catalysed by 15-cis-phytoene synthase: hpnD.
3-Methyl-2-oxobutanoic acid <=> L-Valine. L-Valine + 2-Oxoglutarate <=> 3-Methyl-2-oxobutanoic acid + L-Glutamate (R01214, EC 2.6.1.42). Catalysed by branched-chain amino acid aminotransferase: DRB96_09560, DRB96_24910.
(S)-3-Methyl-2-oxopentanoic acid <=> L-Isoleucine. L-Isoleucine + 2-Oxoglutarate <=> (S)-3-Methyl-2-oxopentanoic acid + L-Glutamate (R02199, EC 2.6.1.42). Catalysed by branched-chain amino acid aminotransferase: DRB96_09560, DRB96_24910.
Phosphoenolpyruvate <=> Pyruvate. ATP + Pyruvate <=> ADP + Phosphoenolpyruvate (R00200, EC 2.7.1.40). Catalysed by pyruvate kinase: pyk (DRB96_20545), pyk (DRB96_29985).
5-Aminopentanoate <=> 5-Oxopentanoate. 5-Aminopentanoate + 2-Oxoglutarate <=> 5-Oxopentanoate + L-Glutamate (R02274, EC 2.6.1.48). Catalysed by 4-aminobutyrate aminotransferase / (S)-3-amino-2-methylpropionate transaminase / 5-aminovalerate transaminase: gabT.
5-Oxopentanoate <=> Glutarate. 5-Oxopentanoate + NAD+ + H2O <=> Glutarate + NADH + H+ (R02401, EC 1.2.1.20). Catalysed by succinate-semialdehyde dehydrogenase / glutarate-semialdehyde dehydrogenase: gabD2.
Precorrin 3A <=> Precorrin 3B. Precorrin 3A + Oxygen + NADH + H+ <=> Precorrin 3B + NAD+ + H2O (R05217, EC 1.14.13.83). Catalysed by precorrin-3B synthase: cobG (DRB96_28080).
Precorrin 4 <=> Precorrin 5. S-Adenosyl-L-methionine + Precorrin 4 <=> S-Adenosyl-L-homocysteine + Precorrin 5 (R05181, EC 2.1.1.133). Catalysed by precorrin-4/cobalt-precorrin-4 C11-methyltransferase: cobM.
Hydrogenobyrinate <=> Hydrogenobyrinate a,c diamide. Hydrogenobyrinate + 2 L-Glutamine + 2 ATP + 2 H2O <=> Hydrogenobyrinate a,c diamide + 2 Orthophosphate + 2 L-Glutamate + 2 ADP (R05224, EC 6.3.5.9). Catalysed by cobyrinic acid a,c-diamide synthase: DRB96_17330.
1-(5-Phospho-D-ribosyl)-ATP <=> Phosphoribosyl-AMP. 1-(5-Phospho-D-ribosyl)-ATP + H2O <=> Phosphoribosyl-AMP + Diphosphate (R04035, EC 3.6.1.31). Catalysed by phosphoribosyl-ATP pyrophosphohydrolase: DRB96_15035.
L-Histidinol <=> L-Histidinal. L-Histidinol + NAD+ <=> L-Histidinal + NADH + H+ (R03012, EC 1.1.1.23). Catalysed by histidinol dehydrogenase: hisD (DRB96_19075).
L-Histidinal <=> L-Histidine. L-Histidinal + H2O + NAD+ <=> L-Histidine + NADH + H+ (R01163, EC 1.1.1.23). Catalysed by histidinol dehydrogenase: hisD.
Glycine <=> L-Serine. 5,10-Methylenetetrahydrofolate + Glycine + H2O <=> Tetrahydrofolate + L-Serine (R00945, EC 2.1.2.1). Catalysed by glycine hydroxymethyltransferase: DRB96_35685.
Protoporphyrinogen IX <=> Protoporphyrin. Protoporphyrinogen IX + 3 Oxygen <=> Protoporphyrin + 3 Hydrogen peroxide (R03222, EC 1.3.3.4). Catalysed by protoporphyrinogen/coproporphyrinogen III oxidase: hemG (DRB96_22320).
Glycolate + Oxygen <=> Glyoxylate + Hydrogen peroxide (R00475, EC 1.1.3.15). Catalysed by glycolate dehydrogenase FAD-linked subunit: DRB96_10220.
Malonyl-[acp] methyl ester <=> 3-Ketoglutaryl-[acp] methyl ester. Malonyl-[acp] methyl ester + Malonyl-[acyl-carrier protein] <=> 3-Ketoglutaryl-[acp] methyl ester + CO2 + Acyl-carrier protein (R10115, EC 2.3.1.179). Catalysed by 3-oxoacyl-[acyl-carrier-protein] synthase II: DRB96_26655.
3-Ketoglutaryl-[acp] methyl ester <=> 3-Hydroxyglutaryl-[acp] methyl ester. 3-Ketoglutaryl-[acp] methyl ester + NADPH + H+ <=> 3-Hydroxyglutaryl-[acp] methyl ester + NADP+ (R10116, EC 1.1.1.100). Catalysed by 3-oxoacyl-[acyl-carrier protein] reductase: DRB96_06760.
Glutaryl-[acp] methyl ester <=> 3-Ketopimeloyl-[acp] methyl ester. Glutaryl-[acp] methyl ester + Malonyl-[acyl-carrier protein] <=> 3-Ketopimeloyl-[acp] methyl ester + CO2 + Acyl-carrier protein (R10119, EC 2.3.1.179). Catalysed by 3-oxoacyl-[acyl-carrier-protein] synthase II: DRB96_26655.
3-Ketopimeloyl-[acp] methyl ester <=> 3-Hydroxypimeloyl-[acp] methyl ester. 3-Ketopimeloyl-[acp] methyl ester + NADPH + H+ <=> 3-Hydroxypimeloyl-[acp] methyl ester + NADP+ (R10120, EC 1.1.1.100). Catalysed by 3-oxoacyl-[acyl-carrier protein] reductase: DRB96_06760.
Guanosine <=> alpha-D-Ribose 1-phosphate. Guanosine + Orthophosphate <=> Guanine + alpha-D-Ribose 1-phosphate (R02147, EC 2.4.2.1). Catalysed by purine-nucleoside/S-methyl-5'-thioadenosine phosphorylase / adenosine deaminase: pgeF.
2,5-Diamino-6-(5-phospho-D-ribosylamino)pyrimidin-4(3H)-one <=> 5-Amino-6-(5'-phosphoribosylamino)uracil. 2,5-Diamino-6-(5-phospho-D-ribosylamino)pyrimidin-4(3H)-one + H2O <=> 5-Amino-6-(5'-phosphoribosylamino)uracil + Ammonia (R03459, EC 3.5.4.26). Catalysed by diaminohydroxyphosphoribosylaminopyrimidine deaminase / 5-amino-6-(5-phosphoribosylamino)uracil reductase: ribD (DRB96_15010).
5-Amino-6-(5'-phosphoribosylamino)uracil <=> 5-Amino-6-(5'-phospho-D-ribitylamino)uracil. 5-Amino-6-(5'-phospho-D-ribitylamino)uracil + NADP+ <=> 5-Amino-6-(5'-phosphoribosylamino)uracil + NADPH + H+ (R03458, EC 1.1.1.193). Catalysed by diaminohydroxyphosphoribosylaminopyrimidine deaminase / 5-amino-6-(5-phosphoribosylamino)uracil reductase: ribD.
4-Amino-2-methyl-5-(phosphooxymethyl)pyrimidine <=> 4-Amino-5-hydroxymethyl-2-methylpyrimidine diphosphate. ATP + 4-Amino-2-methyl-5-(phosphooxymethyl)pyrimidine <=> ADP + 4-Amino-5-hydroxymethyl-2-methylpyrimidine diphosphate (R04509, EC 2.7.4.7). Catalysed by hydroxymethylpyrimidine/phosphomethylpyrimidine kinase: thiD (DRB96_23385).
Thiamin monophosphate <=> Thiamin diphosphate. ATP + Thiamin monophosphate <=> ADP + Thiamin diphosphate (R00617, EC 2.7.4.16). Catalysed by thiamine-monophosphate kinase: DRB96_23380.
2-Polyprenyl-6-hydroxyphenol <=> 2-Polyprenyl-6-methoxyphenol. 2-Polyprenyl-6-hydroxyphenol + S-Adenosyl-L-methionine <=> 2-Polyprenyl-6-methoxyphenol + S-Adenosyl-L-homocysteine (R08769, EC 2.1.1.222). Catalysed by 2-polyprenyl-6-hydroxyphenyl methylase / 3-demethylubiquinone-9 3-methyltransferase: ubiG (DRB96_19705).
3-Demethylubiquinol <=> Ubiquinol. S-Adenosyl-L-methionine + 3-Demethylubiquinol <=> S-Adenosyl-L-homocysteine + Ubiquinol (R12657, EC 2.1.1.64). Catalysed by 2-polyprenyl-6-hydroxyphenyl methylase / 3-demethylubiquinone-9 3-methyltransferase: ubiG.
4-Phospho-L-aspartate <=> L-Aspartate 4-semialdehyde. L-Aspartate 4-semialdehyde + Orthophosphate + NADP+ <=> 4-Phospho-L-aspartate + NADPH + H+ (R02291, EC 1.2.1.11). Catalysed by aspartate-semialdehyde dehydrogenase: DRB96_13035.
meso-2,6-Diaminoheptanedioate <=> L-Lysine. meso-2,6-Diaminoheptanedioate <=> L-Lysine + CO2 (R00451, EC 4.1.1.20). Catalysed by diaminopimelate decarboxylase: DRB96_32115, lysA (DRB96_32315).
D-Xylulose <=> D-Xylulose 5-phosphate. ATP + D-Xylulose <=> ADP + D-Xylulose 5-phosphate (R01639, EC 2.7.1.17). Catalysed by xylulokinase: xylB (DRB96_05640).
2,3,4,5-Tetrahydrodipicolinate <=> N-Succinyl-2-L-amino-6-oxoheptanedioate. Succinyl-CoA + 2,3,4,5-Tetrahydrodipicolinate + H2O <=> CoA + N-Succinyl-2-L-amino-6-oxoheptanedioate (R04365, EC 2.3.1.117). Catalysed by 2,3,4,5-tetrahydropyridine-2,6-dicarboxylate N-succinyltransferase: dapD (DRB96_18785).
N-Succinyl-2-L-amino-6-oxoheptanedioate <=> N-Succinyl-LL-2,6-diaminoheptanedioate. N-Succinyl-LL-2,6-diaminoheptanedioate + 2-Oxoglutarate <=> N-Succinyl-2-L-amino-6-oxoheptanedioate + L-Glutamate (R04475, EC 2.6.1.17). Catalysed by acetylornithine/N-succinyldiaminopimelate aminotransferase: DRB96_04550; N-succinyldiaminopimelate aminotransferase: DRB96_00405.
L-Homocysteine <=> L-Methionine. 5-Methyltetrahydrofolate + L-Homocysteine <=> Tetrahydrofolate + L-Methionine (R00946, EC 2.1.1.13). Catalysed by 5-methyltetrahydrofolate--homocysteine methyltransferase: argS (DRB96_27755).
Cob(II)yrinate a,c diamide <=> Adenosyl cobyrinate a,c diamide. 2 ATP + 2 Cob(II)yrinate a,c diamide + [Reduced NADPH---hemoprotein reductase] <=> 2 Triphosphate + 2 Adenosyl cobyrinate a,c diamide + [Oxidized NADPH---hemoprotein reductase] (R12184, EC 2.5.1.17). Catalysed by cob(I)alamin adenosyltransferase: cobO (DRB96_17325).
Dimethylbenzimidazole <=> N1-(5-Phospho-alpha-D-ribosyl)-5,6-dimethylbenzimidazole. Nicotinate D-ribonucleotide + Dimethylbenzimidazole <=> Nicotinate + N1-(5-Phospho-alpha-D-ribosyl)-5,6-dimethylbenzimidazole + H+ (R04148, EC 2.4.2.21). Catalysed by nicotinate-nucleotide--dimethylbenzimidazole phosphoribosyltransferase: cobT (DRB96_01415).
Phenylacetic acid <=> Phenylacetyl-CoA. ATP + Phenylacetic acid + CoA <=> AMP + Diphosphate + Phenylacetyl-CoA (R02539, EC 6.2.1.30). Catalysed by phenylacetate-CoA ligase: paaF (DRB96_08990).
Phenylacetyl-CoA <=> 2-(1,2-Epoxy-1,2-dihydrophenyl)acetyl-CoA. Phenylacetyl-CoA + Oxygen + NADPH + H+ <=> 2-(1,2-Epoxy-1,2-dihydrophenyl)acetyl-CoA + H2O + NADP+ (R09838, EC 1.14.13.149). Catalysed by ring-1,2-phenylacetyl-CoA epoxidase subunit PaaC: paaI (DRB96_03380); ring-1,2-phenylacetyl-CoA epoxidase subunit PaaD: paaJ (DRB96_03375).
2-(1,2-Epoxy-1,2-dihydrophenyl)acetyl-CoA <=> 2-Oxepin-2(3H)-ylideneacetyl-CoA (R09837, EC 5.3.3.18). Catalysed by 2-(1,2-epoxy-1,2-dihydrophenyl)acetyl-CoA isomerase: DRB96_13730.
3-Oxo-5,6-dehydrosuberyl-CoA <=> 5-Carboxy-2-pentenoyl-CoA. 3-Oxo-5,6-dehydrosuberyl-CoA + CoA <=> 5-Carboxy-2-pentenoyl-CoA + Acetyl-CoA (R09839, EC 2.3.1.223). Catalysed by 2-(1,2-epoxy-1,2-dihydrophenyl)acetyl-CoA isomerase: DRB96_13730.
3-Oxoadipyl-CoA <=> Succinyl-CoA. Succinyl-CoA + Acetyl-CoA <=> CoA + 3-Oxoadipyl-CoA (R00829, EC 2.3.1.16). Catalysed by acetyl-CoA acyltransferase: DRB96_40615.
Coproporphyrinogen III <=> Coproporphyrin III. Coproporphyrinogen III + 3 Oxygen <=> Coproporphyrin III + 3 Hydrogen peroxide (R04178, EC 1.3.3.15). Catalysed by protoporphyrinogen/coproporphyrinogen III oxidase: hemG.
3-Hydroxy-L-kynurenine <=> 3-Hydroxyanthranilate. 3-Hydroxy-L-kynurenine + H2O <=> 3-Hydroxyanthranilate + L-Alanine (R02668, EC 3.7.1.3). Catalysed by kynureninase: kynU (DRB96_00455).
Quinolinate <=> Nicotinate D-ribonucleotide. Nicotinate D-ribonucleotide + Diphosphate + CO2 <=> Quinolinate + 5-Phospho-alpha-D-ribose 1-diphosphate (R03348, EC 2.4.2.19). Catalysed by nicotinate-nucleotide pyrophosphorylase (carboxylating): DRB96_13075.
Nicotinate D-ribonucleotide <=> Deamino-NAD+. ATP + Nicotinate D-ribonucleotide <=> Diphosphate + Deamino-NAD+ (R03005, EC 2.7.7.1). Catalysed by HTH-type transcriptional regulator, transcriptional repressor of NAD biosynthesis genes: DRB96_35335.
Glycine <=> Iminoglycine. Glycine + Oxygen <=> Iminoglycine + Hydrogen peroxide (R07463, EC 1.4.3.19). Catalysed by glycine oxidase: thiO (DRB96_01090).
(Z)-But-2-ene-1,2,3-tricarboxylate <=> (2S,3R)-3-Hydroxybutane-1,2,3-tricarboxylate. (2S,3R)-3-Hydroxybutane-1,2,3-tricarboxylate <=> (Z)-But-2-ene-1,2,3-tricarboxylate + H2O (R04425, EC 4.2.1.99). Catalysed by aconitate hydratase A / 2-methylisocitrate dehydratase: acnA.
L-Leucine <=> 4-Methyl-2-oxopentanoate. L-Leucine + 2-Oxoglutarate <=> 4-Methyl-2-oxopentanoate + L-Glutamate (R01090, EC 2.6.1.42). Catalysed by branched-chain amino acid aminotransferase: DRB96_09560, DRB96_24910.
4-Methyl-2-oxopentanoate + Thiamin diphosphate <=> 3-Methyl-1-hydroxybutyl-ThPP + CO2 (R07601, EC 1.2.4.4). Catalysed by 2-oxoisovalerate dehydrogenase E1 component subunit alpha: pdhA (DRB96_03435), pdhA (DRB96_03515).
3-Methyl-1-hydroxybutyl-ThPP + Enzyme N6-(lipoyl)lysine <=> [Dihydrolipoyllysine-residue (2-methylpropanoyl)transferase] S-(3-methylbutanoyl)dihydrolipoyllysine + Thiamin diphosphate (R07602, EC 1.2.4.4). Catalysed by 2-oxoisovalerate dehydrogenase E1 component subunit alpha: pdhA.
(S)-3-Hydroxy-3-methylglutaryl-CoA <=> Acetoacetate. (S)-3-Hydroxy-3-methylglutaryl-CoA <=> Acetyl-CoA + Acetoacetate (R01360, EC 4.1.3.4). Catalysed by hydroxymethylglutaryl-CoA lyase: DRB96_22075.
Isopenicillin N <=> Penicillin N (R04147, EC 5.1.1.17). Catalysed by isopenicillin-N epimerase: DRB96_21215.
D-Glyceraldehyde 3-phosphate + Pyruvate <=> 1-Deoxy-D-xylulose 5-phosphate. Pyruvate + D-Glyceraldehyde 3-phosphate <=> 1-Deoxy-D-xylulose 5-phosphate + CO2 (R05636, EC 2.2.1.7). Catalysed by 1-deoxy-D-xylulose-5-phosphate synthase: dxs (DRB96_05815), dxs (DRB96_19980).
2-C-Methyl-D-erythritol 4-phosphate <=> 4-(Cytidine 5'-diphospho)-2-C-methyl-D-erythritol. 2-C-Methyl-D-erythritol 4-phosphate + CTP <=> 4-(Cytidine 5'-diphospho)-2-C-methyl-D-erythritol + Diphosphate (R05633, EC 2.7.7.60). Catalysed by 2-C-methyl-D-erythritol 4-phosphate cytidylyltransferase: DRB96_34430.
4-(Cytidine 5'-diphospho)-2-C-methyl-D-erythritol <=> 2-Phospho-4-(cytidine 5'-diphospho)-2-C-methyl-D-erythritol. 4-(Cytidine 5'-diphospho)-2-C-methyl-D-erythritol + ATP <=> 2-Phospho-4-(cytidine 5'-diphospho)-2-C-methyl-D-erythritol + ADP (R05634, EC 2.7.1.148). Catalysed by 4-diphosphocytidyl-2-C-methyl-D-erythritol kinase: DRB96_35195.
Pyruvate <=> L-Alanine. L-Alanine + 2-Oxoglutarate <=> Pyruvate + L-Glutamate (R00258, EC 2.6.1.2). Catalysed by alanine-synthesizing transaminase: DRB96_29325.
